One subsystem of Pseudomonas putida GB-1 (ModelSEED/ProjectNotebooks), a genome-scale metabolic model of Pseudomonas putida: 70 reactions and 47 genes.
The model file names no subsystems; reactions are grouped by the subsystem or pathway that their identifiers have in BiGG, VMH, KEGG or MetaCyc, so a group may be only a fragment of its pathway.

reaction | equation | compartment | EC | gene rule | PMID
5-Phosphoribosylamine:pyrophosphate phosphoribosyltransferase | L-Glutamine + H2O + PRPP => L-Glutamate + PPi + 5-Phosphoribosylamine | cytosol | 2.4.2.14 | peg_1523 | -
5-Phospho-D-ribosylamine:glycine ligase (ADP-forming) | Glycine + ATP + 5-Phosphoribosylamine => H+ + Phosphate + ADP + GAR | cytosol | 6.3.4.13 | peg_4844 | -
10-Formyltetrahydrofolate:5'-phosphoribosylglycinamide | 10-Formyltetrahydrofolate + GAR <=> N-Formyl-GAR + H+ + Tetrahydrofolate | cytosol | 2.1.2.2 | peg_1253 | -
10-Formyltetrahydrofolate:5'-phosphoribosyl-5-amino-4- | 10-Formyltetrahydrofolate + AICAR <=> FAICAR + Tetrahydrofolate | cytosol | 2.1.2.3 | peg_4843 | -
IMP 1,2-hydrolase (decyclizing) | IMP + H2O <=> FAICAR | cytosol | 2.1.2.3, 3.5.4.10 | peg_4843 | -
5'-Phosphoribosylformylglycinamide:L-glutamine amido-ligase | N-Formyl-GAR + L-Glutamine + H2O + ATP => 5'-Phosphoribosylformylglycinamidine + L-Glutamate + H+ + Phosphate + ADP | cytosol | 6.3.5.3 | peg_1028 | -
2-(Formamido)-N1-(5-phosphoribosyl)acetamidine cyclo-ligase | 5'-Phosphoribosylformylglycinamidine + ATP <=> H+ + AIR + Phosphate + ADP | cytosol | 6.3.3.1 | peg_1254 | -
Guanosine 5'-triphosphate pyrophosphohydrolase | GTP + H2O => GMP + PPi | cytosol | 3.6.1.19, 3.6.1.8 | peg_1249 | -
Guanosine 5'-monophosphate phosphohydrolase | GMP + H2O => H+ + Phosphate + Guanosine | cytosol | 3.1.3.5 | peg_2000 | -
Guanosine ribohydrolase | H2O + Guanosine <=> D-Ribose + Guanine | cytosol | 3.2.2.1, 3.2.2.8 | peg_3461 | -
Adenosine ribohydrolase | H2O + Adenosine <=> Adenine + D-Ribose | cytosol | 3.2.2.1, 3.2.2.7, 3.2.2.8 | peg_3461 | -
Inosine ribohydrolase | Inosine + H2O <=> D-Ribose + HYXN | cytosol | 3.2.2.1, 3.2.2.2, 3.2.2.8 | peg_3461 | -
Xanthosine ribohydrolase | Xanthosine + H2O <=> XAN + D-Ribose | cytosol | 3.2.2.1, 3.2.2.8 | peg_3461 | -
Xanthosine:orthophosphate ribosyltransferase | H+ + Phosphate + Xanthosine <=> XAN + Ribose 1-phosphate | cytosol | 2.4.2.-, 2.4.2.1 | peg_5177 | -
Xanthine:NAD+ oxidoreductase | H2O + HYXN + NAD <=> XAN + H+ + NADH | cytosol | 1.17.1.4 | peg_3816 and peg_3817 | -
xanthine:NAD+ oxidoreductase | XAN + H2O + NAD <=> H+ + NADH + Urate | cytosol | 1.1.1.204, 1.17.1.4 | peg_3816 and peg_3817 | -
Urate:oxygen oxidoreductase | O2 + H2O + Urate <=> 5-Hydroxyisourate + H2O2 | cytosol | 1.7.3.3 | peg_3825 | -
XMP:pyrophosphate phosphoribosyltransferase | XAN + PRPP => PPi + XMP | cytosol | 2.4.2.22, 2.4.2.8 | peg_782 or peg_5282 | -
Xanthosine-5'-phosphate:L-glutamine amido-ligase (AMP-forming) | L-Glutamine + H2O + ATP + XMP => GMP + L-Glutamate + H+ + AMP + PPi | cytosol | 6.3.5.2 | peg_1024 | -
ATP:(d)GMP phosphotransferase | GMP + ATP <=> GDP + ADP | cytosol | 2.7.4.8 | peg_3948 or peg_5309 | -
IMP:NAD+ oxidoreductase | IMP + H2O + NAD <=> H+ + NADH + XMP | cytosol | 1.1.1.205 | peg_1023 or peg_225 | -
Xanthosine 5'-phosphate phosphohydrolase | H2O + XMP => H+ + Phosphate + Xanthosine | cytosol | 3.1.3.5 | peg_2000 | -
guanosine:orthophosphate ribosyltransferase | H+ + Phosphate + Guanosine <=> Ribose 1-phosphate + Guanine | cytosol | 2.4.2.1, 2.4.2.15 | peg_5177 | -
GMP:pyrophosphate phosphoribosyltransferase | PRPP + Guanine => GMP + PPi | cytosol | 2.4.2.22, 2.4.2.7, 2.4.2.8 | peg_782 | -
Deoxyguanosine:orthophosphate ribosyltransferase | Deoxyguanosine + H+ + Phosphate <=> deoxyribose-1-phosphate + Guanine | cytosol | 2.4.2.1, 2.4.2.4 | peg_5177 | -
Guanine aminohydrolase | H+ + H2O + Guanine => XAN + NH3 | cytosol | 3.5.4.3 | peg_3819 or peg_3238 | -
Deoxyadenosine:orthophosphate ribosyltransferase | H+ + Phosphate + Deoxyadenosine <=> Adenine + deoxyribose-1-phosphate | cytosol | 2.4.2.1 | peg_5177 | -
AMP phosphoribohydrolase | H2O + AMP <=> Adenine + ribose-5-phosphate | cytosol | 3.2.2.4 | peg_4801 | -
AMP:pyrophosphate phosphoribosyltransferase | Adenine + PRPP => AMP + PPi | cytosol | 2.4.2.7, 2.4.2.8 | peg_3805 | -
Adenosine:orthophosphate ribosyltransferase | H+ + Phosphate + Adenosine <=> Adenine + Ribose 1-phosphate | cytosol | 2.4.2.1 | peg_5177 | -
inosine:orthophosphate ribosyltransferase | Inosine + H+ + Phosphate <=> Ribose 1-phosphate + HYXN | cytosol | 2.4.2.1, 2.4.2.15 | peg_5177 | -
IMP:pyrophosphate phosphoribosyltransferase | HYXN + PRPP => IMP + PPi | cytosol | 2.4.2.8 | peg_782 | -
Inosine 5'-monophosphate phosphohydrolase | IMP + H2O => Inosine + H+ + Phosphate | cytosol | 3.1.3.5, 3.1.3.99 | peg_2000 | -
IMP:L-aspartate ligase (GDP-forming) | IMP + GTP + L-Aspartate => Adenylosuccinate + 2 H+ + Phosphate + GDP | cytosol | 6.3.4.4 | peg_4909 | -
N6-(1,2-Dicarboxyethyl)AMP AMP-lyase | Adenylosuccinate <=> Fumarate + AMP | cytosol | 4.3.2.2 | peg_3596 | -
1-(5'-Phosphoribosyl)-5-amino-4-(N-succinocarboxamide)-imidazole | SAICAR <=> Fumarate + AICAR | cytosol | 4.3.2.2 | peg_3596 | -
Deoxyinosine:orthophosphate ribosyltransferase | Deoxyinosine + H+ + Phosphate <=> HYXN + deoxyribose-1-phosphate | cytosol | 2.4.2.1, 2.4.2.4 | peg_5177 | -
ATP:GTP 3'-pyrophosphotransferase | GTP + ATP <=> Guanosine 5'-triphosphate,3'-diphosphate + AMP | cytosol | 2.7.6.5 | peg_5315 or peg_1248 | -
2'-Deoxyinosine-5'-triphosphate pyrophosphohydrolase | dITP + H2O => dIMP + PPi | cytosol | 3.6.1.-, 3.6.1.19 | peg_1249 | -
Ureidoglycolate amidohydrolase (decarboxylating) | Ureidoglycolate + 2 H+ + H2O => Glyoxalate + CO2 + 2 NH3 | cytosol | 3.5.1.116, 3.5.3.19 | peg_3826 | -
ATP:nucleoside-diphosphate phosphatransferase | IDP + ATP <=> ITP + ADP | cytosol | 2.7.4.6 | peg_886 | -
Inosine 5'-triphosphate pyrophosphohydrolase | ITP + H2O => IMP + PPi | cytosol | 3.6.1.-, 3.6.1.19, 3.6.1.8 | peg_1249 | -
1-(5-Phospho-D-ribosyl)-5-amino-4-imidazolecarboxylate carboxy-lyase | H+ + 5'-Phosphoribosyl-4-carboxy-5-aminoimidazole => AIR + CO2 | cytosol | 4.1.1.21 | peg_5349 and peg_5350 | -
ADPribose ribophosphohydrolase | ADPribose + H2O => ribose-5-phosphate + AMP | cytosol | 3.6.1.-, 3.6.1.13, 3.6.1.21 | peg_4940 | -
ATP:carbamate phosphotransferase | CO2 + ATP + NH3 <=> Carbamoylphosphate + H+ + ADP | cytosol | 2.7.2.2 | peg_992 | -
Urea amidohydrolase | 2 H+ + H2O + Urea => CO2 + 2 NH3 | cytosol | 3.5.1.5 | peg_2915 and peg_2914 and peg_2913 | -
Adenosine 5'-monophosphate phosphohydrolase | H2O + AMP => H+ + Phosphate + Adenosine | cytosol | 3.1.3.5 | peg_2000 | -
Adenosine aminohydrolase | H+ + H2O + Adenosine => Inosine + NH3 | cytosol | 3.5.4.4 | peg_631 | -
ATP:sulfate adenylyltransferase | H+ + ATP + Sulfate <=> APS + PPi | cytosol | 2.7.7.4 | peg_4515 and peg_4516 | -
ATP:adenylylsulfate 3'-phosphotransferase | APS + ATP <=> 3-phosphoadenylylsulfate + ADP | cytosol | 2.7.1.25 | peg_4515 | -
Ribonucleotide reductase: GDP | GDP + trdrd => trdox + H2O + dGDP | cytosol | 1.17.4.1 | peg_4210 and peg_4208 | -
ATP:(d)GMP phosphotransferase | dGMP + ATP <=> ADP + dGDP | cytosol | 2.7.4.12, 2.7.4.8 | peg_3948 or peg_5309 | -
ATP:nucleoside-diphosphate phosphatransferase | ATP + dGDP <=> dGTP + ADP | cytosol | 2.7.4.6 | peg_886 | -
2'-Deoxyguanosine 5'-triphosphate pyrophosphohydrolase | dGTP + H2O => dGMP + PPi | cytosol | 3.6.1.-, 3.6.1.19 | peg_1249 | -
2'-Deoxyguanosine 5'-monophosphate phosphohydrolase | H2O + dGMP => Deoxyguanosine + H+ + Phosphate | cytosol | 3.1.3.5 | peg_2000 | -
dGTP triphosphohydrolase | dGTP + H2O <=> Deoxyguanosine + H+ + Triphosphate | cytosol | 3.1.5.1 | peg_1631 | -
Ribonucleotide reductase: ADP | ADP + trdrd => trdox + H2O + dADP | cytosol | 1.17.4.1 | peg_4210 and peg_4208 | -
ATP:nucleoside-diphosphate phosphatransferase | ATP + dADP <=> dATP + ADP | cytosol | 2.7.4.6 | peg_886 | -
ATP:AMP phosphotransferase | dAMP + ATP <=> ADP + dADP | cytosol | 2.7.4.11, 2.7.4.3 | peg_1103 | -
XTP pyrophosphohydrolase | XTP + H2O => PPi + XMP | cytosol | 3.6.1.-, 3.6.1.19, 3.6.1.66 | peg_1249 | -
2'-Deoxyadenosine 5'-monophosphate phosphohydrolase | dAMP + H2O => H+ + Phosphate + Deoxyadenosine | cytosol | 3.1.3.5 | peg_2000 | -
Deoxyadenosine aminohydrolase | H+ + H2O + Deoxyadenosine => Deoxyinosine + NH3 | cytosol | 3.5.4.4 | peg_631 | -
ATP:nucleoside-diphosphate phosphatransferase | GDP + ATP <=> GTP + ADP | cytosol | 2.7.4.6 | peg_886 | -
Guanosine-3',5'-bis(diphosphate) 3'-pyrophosphohydrolase | H2O + Guanosine 3',5'-bis(diphosphate) => GDP + PPi | cytosol | 3.1.7.2 | peg_5315 or peg_3497 or peg_1248 | -
1-(5-Phosphoribosyl)-5-amino-4-carboxyimidazole:L-aspartate ligase | L-Aspartate + 5'-Phosphoribosyl-4-carboxy-5-aminoimidazole + ATP => 2 H+ + Phosphate + SAICAR + ADP | cytosol | 6.3.2.6 | peg_4150 | -
ATP phosphohydrolase (protein-secreting) | H2O + ATP => H+ + Phosphate + ADP | cytosol | 3.6.1.15, 3.6.1.3, 3.6.1.5 | none (spontaneous) | -
P1,P4-Bis(5'-nucleosyl)-tetraphosphate nucleotidebisphosphohydrolase | AppppA + H2O => 2 ADP | cytosol | 3.6.1.41 | peg_425 | -
ATP:AMP phosphotransferase | ATP + AMP <=> 2 ADP | cytosol | 2.7.4.3 | peg_1103 | -
rxn04457 | 5-Hydroxy-2-oxo-4-ureido-2,5-dihydro-1H-imidazole-5-carboxylate + H+ => (R)-Allantoin + CO2 | cytosol | - | none (spontaneous) | -
rxn04456 | 5-Hydroxy-2-oxo-4-ureido-2,5-dihydro-1H-imidazole-5-carboxylate + H+ => (S)(+)-Allantoin_C4H6N4O3 + CO2 | cytosol | 4.1.1.- | none (spontaneous) | -

Genes: peg_2000, peg_782, peg_1024, peg_3461, peg_1523, peg_5177, peg_1249, peg_5315, peg_1248, peg_3826, peg_886, peg_1254, peg_5349, peg_5350, peg_4940, peg_631, peg_992, peg_2915, peg_2914, peg_2913, peg_4801, peg_4515, peg_4516, peg_3805, peg_3819, peg_3238, peg_1253, peg_3816, peg_3817, peg_4843, peg_1023, peg_225, peg_4909, peg_4210, peg_4208, peg_1028, peg_3596, peg_3825, peg_5282, peg_3948, peg_5309, peg_1103, peg_1631, peg_4844, peg_3497, peg_4150, peg_425

Subsystem: Purine metabolism